Tetrahydrobiopterin metabolism in Bacillus mycoides AH603
Subsystem of AGORA2 Bacillus mycoides AH603, a genome-scale metabolic model of Bacillus mycoides AH603, version 2.01. It holds 5 reactions and 7 genes.

1. GTP Cyclohydrolase I (GTPCI), EC 3.5.4.16
   GTP + Water → 7,8-dihydroneopterin 3-triphosphate(4-) + Formate + proton  (cytosol)
   Genes: 526990.3.3432_1.peg

2. 6-Pyruvoyltetrahydropterin Synthase (PTHPS), EC 4.2.3.12
   7,8-dihydroneopterin 3-triphosphate(4-) → 6-pyruvoyl-5,6,7,8-tetrahydropterin + triphosphate(5-)  (cytosol)
   Genes: WP_002064383.1

3. Tetrahydrobiopterin-4A-Carbinolamine Dehydratase (THBPT4ACAMDASE)
   4a-hydroxytetrahydrobiopterin → 6,7-dihydrobiopterin + Water  (cytosol)
   Genes: BCERE0026_RS20655 or WP_016096087.1

4. 6, 7-Dihydropteridine Reductase (DHPR), EC 1.5.1.34
   6,7-dihydrobiopterin + proton + Nicotinamide adenine dinucleotide - reduced → Nicotinamide adenine dinucleotide + 5,6,7,8-tetrahydrobiopterin  (cytosol)
   Genes: BCERE0026_RS13945 or BCERE0026_RS14125 or WP_002066868.1

5. NADPH:6, 7-Dihydropteridine Oxidoreductase Ec:1.5.1.34 (r0398)
   6,7-dihydrobiopterin + proton + Nicotinamide adenine dinucleotide phosphate - reduced → Nicotinamide adenine dinucleotide phosphate + 5,6,7,8-tetrahydrobiopterin  (cytosol)
   Genes: BCERE0026_RS14125 or BCERE0026_RS13945 or WP_002066868.1

Genes: BCERE0026_RS13945, BCERE0026_RS14125, WP_002066868.1, 526990.3.3432_1.peg, WP_002064383.1, BCERE0026_RS20655, WP_016096087.1